# De Novo Triacylglycerol Biosynthesis TG(18:0/18:1(11Z)/24:0) (SMP0018446, PW019321)

Organism: Homo sapiens
Category: Metabolic

## Summary
A triglyceride (TG, triacylglycerol, TAG, or triacylglyceride) is an ester derived from glycerol and three fatty acids. Triglycerides are the main constituents of body fat in humans and other animals, as well as vegetable fat. They are also present in the blood to enable the bidirectional transference of adipose fat and blood glucose from the liver, and are a major component of human skin oils. (Wikipedia) De novo biosynthesis of triglycerides is also known as the phosphatidic acid pathway, and it is mainly associated with the liver and adipose tissue. All membrane-localized enzymes are coloured dark green in the image. First, dihydroxyacetone phosphate (or glycerone phosphate) from glycolysis is used by the cytosolic enzyme glycerol-3-phosphate dehydrogenase [NAD(+)] to synthesize sn-glycerol 3-phosphate. Second, the mitochondrial outer membrane enzyme glycerol-3-phosphate acyltransferase esterifies an acyl-group to the sn-1 position of sn-glycerol 3-phosphate to form 1-acyl-sn-glycerol 3-phosphate (lysophosphatidic acid or LPA). The next three steps are localized to the endoplasmic reticulum membrane. The enzyme 1-acyl-sn-glycerol-3-phosphate acyltransferase converts LPA into phosphatidic acid (1,2-diacyl-sn-glycerol 3-phosphate) by esterifying an acyl-group to the sn-2 position of the glycerol backbone. Next, magnesium-dependent phosphatidate phosphatase catalyzes the conversion of phosphatidic acid into diacylglycerol. Last, the enzyme diacylglycerol O-acyltransferase synthesizes triacylglycerol from diacylglycerol and a fatty acyl-CoA.

## Reactions
1. NADH + Dihydroxyacetone phosphate + Hydrogen Ion => NAD + Glycerol 3-phosphate; enzyme: Glycerol-3-phosphate dehydrogenase [NAD(+)], cytoplasmic (GPD1)
2. Stearoyl-CoA + Glycerol 3-phosphate => Coenzyme A + LPA(18:0/0:0); enzyme: Glycerol-3-phosphate acyltransferase 1, mitochondrial (GPAM)
3. LPA(18:0/0:0) + cis-Vaccenoyl-CoA => Coenzyme A + PA(18:0/18:1(11Z)); enzyme: 1-acyl-sn-glycerol-3-phosphate acyltransferase alpha (AGPAT1)
4. Water + PA(18:0/18:1(11Z)) => DG(18:0/18:1(11Z)/0:0) + Phosphate; enzyme: Phosphatidate phosphatase LPIN1 (LPIN1)
5. Tetracosanoyl-CoA + DG(18:0/18:1(11Z)/0:0) => Coenzyme A + TG(18:0/18:1(11Z)/24:0); enzyme: Diacylglycerol O-acyltransferase 1 (DGAT1)

## Linked pathways
Glycolysis via Dihydroxyacetone phosphate

## Proteins
Glycerol-3-phosphate acyltransferase 1, mitochondrial (GPAM, Q9HCL2); Glycerol-3-phosphate dehydrogenase [NAD(+)], cytoplasmic (GPD1, P21695); 1-acyl-sn-glycerol-3-phosphate acyltransferase alpha (AGPAT1, Q99943); Diacylglycerol O-acyltransferase 1 (DGAT1, O75907); Phosphatidate phosphatase LPIN1 (LPIN1, Q14693)

## Metabolites
Coenzyme A; DG(18:0/18:1(11Z)/0:0); Dihydroxyacetone phosphate; Glycerol 3-phosphate; Hydrogen Ion; LPA(18:0/0:0); NAD; NADH; PA(18:0/18:1(11Z)); Phosphate; Stearoyl-CoA; TG(18:0/18:1(11Z)/24:0); Tetracosanoyl-CoA; Water; cis-Vaccenoyl-CoA

## References
PMID 18238778, PMID 21873652, PMID 16214399, PMID 8944226, PMID 24549054, PMID 7772607, PMID 14702039, PMID 17974005